Alternate Carbon, Ascorbate and Aldarate Metabolism in an organism or community that the file does not name
Subsystem of universe_cyanobacteria (cdanielmachado/carveme), a genome-scale metabolic model of an organism or community that the file does not name. It holds 5 reactions.
The model file names no subsystems; reactions are grouped by the subsystem or pathway that their identifiers have in BiGG, VMH, KEGG or MetaCyc, so a group may be only a fragment of its pathway.

reaction | equation | compartment | EC | gene rule | PMID
5 dehydro 4 deoxyglucarate dehydratase   decarboxylating | 5-Dehydro-4-deoxy-D-glucarate + H+ => 2 5 Dioxopentanoate + CO2 + H2O | cytosol | - | - | -
Ketoglutarate semialdehyde dehydrogenase | 2 5 Dioxopentanoate + H2O + Nicotinamide adenine dinucleotide phosphate <=> 2-Oxoglutarate + 2 H+ + Nicotinamide adenine dinucleotide phosphate - reduced | cytosol | - | - | -
2 5 diketo D gluconate reductase | 2,5-diketo-D-gluconate + H+ + Nicotinamide adenine dinucleotide phosphate - reduced => 2-Dehydro-D-gluconate + Nicotinamide adenine dinucleotide phosphate | cytosol | - | - | -
Galacturonate dehydrogenase | D-Galacturonate + H2O + Nicotinamide adenine dinucleotide <=> D-Galactarate + 2 H+ + Nicotinamide adenine dinucleotide - reduced | cytosol | - | - | -
Glucoronate dehydrogenase | D-Glucuronate + H2O + Nicotinamide adenine dinucleotide <=> D-Glucarate + 2 H+ + Nicotinamide adenine dinucleotide - reduced | cytosol | - | - | -